One subsystem of AGORA2 Cronobacter sakazakii 701, a genome-scale metabolic model of Cronobacter sakazakii 701, version 2.01: 26 reactions and 20 genes.

1. Atrazine: acetone transferase
   2 Atrazine + O2 <-> 2 Acetone + 2 Deisopropylatrazine  (cytosol)
   Genes: WP_044594687.1

2. Deethylatrazine monooxygenase
   2 Deethylatrazine + O2 <-> 2 Acetone + 2 Deisopropyldeethylatrazine  (cytosol)
   Genes: WP_044594687.1

3. Deisopropylatrazine monooxygenase
   2 Deisopropylatrazine + O2 <-> 2 Acetaldehyde + 2 Deisopropyldeethylatrazine  (cytosol)
   Genes: WP_044594687.1

4. Atrazine: Deethylatrazine methyltransferase
   2 Atrazine + O2 <-> 2 Acetaldehyde + 2 Deethylatrazine  (cytosol)
   Genes: WP_044594687.1

5. fluoroacetaldehyde:L-threonine aldehydetransferase
   Fluoroacetaldehyde + L-threonine <-> 4-Fluoro-L-threonine + Acetaldehyde  (cytosol)
   Genes: WP_004385963.1

6. alcophosphamide:NAD+ oxidoreductase
   Aldophosphamide + H+ + NADH <-> Alcophosphamide + NAD+  (cytosol)
   Genes: BN129_RS06370 or BN129_RS12005

7. Cyclohexane Reductase (NADH)
   Cyclohexane + H+ + NADH + O2 -> Cyclohexanol + H2O + NAD+  (cytosol)
   Genes: WP_044594687.1

8. cis-3-Chloro-2-propene-1-ol:NAD+ oxidoreductase
   cis-3-Chloro-2-propene-1-ol + NAD+ <-> cis-3-Chloroallyl aldehyde + H+ + NADH  (cytosol)
   Genes: BN129_RS12005 or BN129_RS06370

9. Cephalosporin-C acetylhdrolase
   Cephalosporin C + H2O <-> Acetate + Deacetylcephalosporin C + H+  (cytosol)
   Genes: WP_004385521.1

10. Malonyl-CoA:3,4-dichloroaniline N-malonyltransferase
   3,4-Dichloroaniline + Malonyl-CoA <-> N-(3,4-Dichlorophenyl)-malonamate + CoA  (cytosol)
   Genes: BN129_RS06355 or WP_007848597.1

11. Dichloromethane chloride-lyase (chloride-hydrolysing)
   Dichloromethane + H2O <-> 2 Hydrochloric Acid + formaldehyde  (cytosol)
   Genes: BN129_RS17105

12. 5,6-dihydro-5-fluorouracil amidohydrolase
   5,6-Dihydro-5-fluorouracil + H2O <-> alpha-Fluoro-beta-ureidopropionic acid + H+  (cytosol)
   Genes: BN129_RS06270

13. 5-deoxy-5-fluorocytidine aminohydrolase
   5-Deoxy-5-fluorocytidine + H2O + H+ <-> 5-Deoxy-5-fluorouridine + Ammonium  (cytosol)
   Genes: BN129_RS05025

14. ATP:5-fluorodeoxyuridine 5-phosphotransferase
   5-Fluorodeoxyuridine + ATP <-> 5-Fluorodeoxyuridine monophosphate + ADP  (cytosol)
   Genes: WP_007851814.1

15. 5-fluorouridine monophosphate:diphosphate phospho-alpha-D-ribosyl-transferase
   5-Fluorouracil + H+ + 5-Phospho-alpha-D-ribose 1-diphosphate <-> 5-Fluorouridine monophosphate + Diphosphate  (cytosol)
   Genes: purF [WP_004386646.1] or BN129_RS15090

16. Trichloroethanol:NAD+ Oxidoreductase, EC 1.1.1.1
   Chloral Hydrate + H+ + NADH -> Trichloroethanol + H2O + NAD+  (cytosol)
   Genes: BN129_RS12005 or BN129_RS06370

17. 4-hydroxy-5-phenyltetrahydro-1,3-oxazin-2-one:NAD+ oxidoreductase
   4-Hydroxy-5-phenyltetrahydro-1,3-oxazin-2-one + NAD+ <-> 5-Phenyl-1,3-oxazinane-2,4-dione + H+ + NADH  (cytosol)
   Genes: BN129_RS12005 or BN129_RS06370

18. ATP:5-methyldeoxycytidine-5-phosphate phosphotransferase
   ATP + Deoxy-5-methylcytidylate <-> 5-Methyldeoxycytidine diphosphate + ADP  (cytosol)
   Genes: pyrH [WP_004386137.1]

19. 6-mercaptopurin:oxygen oxidoreductase
   Thiopurine + 2 H2O + 2 O2 -> 6-Thiourate + 2 Hydrogen peroxide  (cytosol)
   Genes: WP_044594788.1

20. Penicillin hydrolase
   H2O + Penicillin <-> H+ + Penicilloic acid  (cytosol)
   Genes: BN129_RS06270

21. Pentanamide amidohydrolase
   H2O + Pentanamide <-> Valeric Acid + Ammonium  (cytosol)
   Genes: BN129_RS06685 or WP_007848354.1 or BN129_RS06680

22. Penicillin G Hydrolase
   H2O + Penicillin G -> Benzylpenicilloic acid + H+  (cytosol)
   Genes: BN129_RS06270

23. 2-phenyl-1,3-propanediol monocarbamate:NAD+ oxidoreductase
   2-Phenyl-1,3-propanediol monocarbamate + NAD+ <-> 3-Carbamoyl-2-phenylpropionaldehyde + H+ + NADH  (cytosol)
   Genes: BN129_RS12005 or BN129_RS06370

24. trans-3-Chloro-2-propene-1-ol:NAD+ oxidoreductase
   NAD+ + trans-3-Chloro-2-propene-1-ol <-> H+ + NADH + trans-3-Chloroallyl aldehyde  (cytosol)
   Genes: BN129_RS12005 or BN129_RS06370

25. toluene, ferredoxin:oxygen oxidoreductase
   Hydroxymethylbenzene|Phenylcarbinol|Phenylmethanol|Benzenemethanol|alpha-Hydroxytoluene|Benzyl alcohol + Oxidized ferredoxin + H2O <-> Reduced ferredoxin + O2 + Toluene  (cytosol)
   Genes: WP_044594687.1

26. ATP:viomycin O-phosphotransferase
   ATP + Viomycin <-> ADP + H+ + O-Phosphoviomycin  (cytosol)
   Genes: BN129_RS18415 or WP_044594805.1

Subsystem: Xenobiotics metabolism